One subsystem of AGORA2 Streptococcus parasanguinis ATCC 903, a genome-scale metabolic model of Streptococcus parasanguinis ATCC 903, version 2.01: 12 reactions and 12 genes.

reaction | equation | compartment | EC | gene rule | PMID
3-deoxy-D-arabino-heptulosonate 7-phosphate synthetase | D-Erythrose 4-phosphate + H2O + Phosphoenolpyruvate => 2-Dehydro-3-deoxy-D-arabino-heptonate 7-phosphate + phosphate | cytosol | 4.1.2.15 | g.3590.peg.977 and unknown genes | -
3-dehydroquinate synthase | 2-Dehydro-3-deoxy-D-arabino-heptonate 7-phosphate => 3-Dehydroquinate + phosphate | cytosol | 4.2.3.4 | g.3590.peg.144 | -
3-dehydroquinate dehydratase, irreversible | 3-Dehydroquinate => 3-Dehydroshikimate + H2O | cytosol | 4.2.1.10 | g.3590.peg.950 | -
shikimate dehydrogenase | 3-Dehydroshikimate + H+ + NADPH <=> NADP+ + Shikimate | cytosol | 1.1.1.25 | g.3590.peg.37 | -
shikimate kinase | ATP + Shikimate => ADP + H+ + Shikimate 5-phosphate | cytosol | 2.7.1.71 | 888048.3.173_1.peg | -
3-phosphoshikimate 1-carboxyvinyltransferase | Phosphoenolpyruvate + Shikimate 5-phosphate <=> 5-O-(1-Carboxyvinyl)-3-phosphoshikimate + phosphate | cytosol | 2.5.1.19 | 888048.3.172.peg | -
chorismate synthase | 5-O-(1-Carboxyvinyl)-3-phosphoshikimate => chorismate + phosphate | cytosol | 4.2.3.5 | 888048.3.169_9.peg | -
chorismate mutase | chorismate => Prephenate | cytosol | 5.4.99.5 | 888048.3.277_10.peg | -
L-arogenate:2-oxoglutarate aminotransferase | L-Arogenate + Oxaloacetate <=> L-aspartate + Prephenate | cytosol | 2.6.1.57 | 888048.3.1410_18.peg or 888048.3.569_21.peg | -
prephenate dehydratase | H+ + Prephenate => CO2 + H2O + keto-phenylpyruvate | cytosol | 4.2.1.51 | 888048.3.174_13.peg | -
Phenylalanine Transaminase | 2-Oxoglutarate + L-phenylalanine <=> L-glutamate + keto-phenylpyruvate | cytosol | 2.6.1.1, 2.6.1.42, 2.6.1.5, 2.6.1.57, 2.6.1.58, 2.6.1.9 | 888048.3.1410_18.peg or 888048.3.569_21.peg | -
L-Phenylalanine Carboxy-Lyase | H+ + L-phenylalanine => CO2 + 2-phenylethanamine | cytosol | 4.1.1.28, 4.1.1.53 | g.3590.peg.1441 | -

Genes: 888048.3.277_10.peg, 888048.3.169_9.peg, g.3590.peg.977, g.3590.peg.144, g.3590.peg.950, 888048.3.1410_18.peg, 888048.3.569_21.peg, g.3590.peg.1441, 888048.3.174_13.peg, 888048.3.172.peg, g.3590.peg.37, 888048.3.173_1.peg

Subsystem: Phenylalanine metabolism